# Biosynthesis of secondary metabolites - Porphyromonas somerae (part 2 of 2)
KEGG pathway psoe01110
Organism: Porphyromonas somerae (Prokaryotes > Bacteria > Bacteroidota > Porphyromonas)
Derived from the reference map by orthology, which does not show that the pathway is active here.

## Further reactions
Pyruvate <=> Acetyl-CoA. 2 Reduced ferredoxin + Acetyl-CoA + CO2 + 2 H+ <=> 2 Oxidized ferredoxin + Pyruvate + CoA (R01196, EC 1.2.7.1, 1.2.7.11). Catalysed by 2-oxoglutarate/2-oxoacid ferredoxin oxidoreductase subunit alpha: CE91St14_12400, CE91St14_20140; 2-oxoglutarate/2-oxoacid ferredoxin oxidoreductase subunit beta: CE91St14_12410, CE91St14_20120; pyruvate-ferredoxin/flavodoxin oxidoreductase: CE91St14_15700.
Dimethylallyl diphosphate <=> tRNA containing 6-isopentenyladenosine. Dimethylallyl diphosphate + tRNA adenine <=> Diphosphate + tRNA containing 6-isopentenyladenosine (R01122, EC 2.5.1.75). Catalysed by tRNA dimethylallyltransferase: miaA2 (CE91St14_16940), miaA1 (CE91St14_21880).
Dimethylallyl diphosphate <=> 1-Hydroxy-2-methyl-2-butenyl 4-diphosphate. Dimethylallyl diphosphate + 2 Oxidized ferredoxin + H2O <=> 1-Hydroxy-2-methyl-2-butenyl 4-diphosphate + 2 Reduced ferredoxin + 2 H+ (R08210, EC 1.17.7.4). Catalysed by 4-hydroxy-3-methylbut-2-en-1-yl diphosphate reductase: CE91St14_05870.
2-Oxoglutarate <=> Succinyl-CoA. 2 Reduced ferredoxin + Succinyl-CoA + CO2 + 2 H+ <=> 2 Oxidized ferredoxin + 2-Oxoglutarate + CoA (R01197, EC 1.2.7.11, 1.2.7.3). Catalysed by 2-oxoglutarate/2-oxoacid ferredoxin oxidoreductase subunit alpha: CE91St14_12400, CE91St14_20140; 2-oxoglutarate/2-oxoacid ferredoxin oxidoreductase subunit beta: CE91St14_12410, CE91St14_20120; 2-oxoglutarate ferredoxin oxidoreductase subunit delta: CE91St14_20150; 2-oxoglutarate ferredoxin oxidoreductase subunit gamma: CE91St14_20110.
2-Oxoglutarate <=> Succinyl-CoA. 2-Oxoglutarate + CoA + NAD+ <=> Succinyl-CoA + CO2 + NADH + H+ (R08549, EC 1.2.1.105). Catalysed by dihydrolipoyl dehydrogenase: CE91St14_17180.
L-Glutamate <=> 2-Oxoglutarate. 2 L-Glutamate + NADP+ <=> L-Glutamine + 2-Oxoglutarate + NADPH + H+ (R00114, EC 1.4.1.13). Catalysed by glutamate synthase (NADPH) small chain: CE91St14_07500.
Coproporphyrinogen III <=> Coproporphyrin III. Coproporphyrinogen III + 3 Oxygen <=> Coproporphyrin III + 3 Hydrogen peroxide (R04178, EC 1.3.3.15). Catalysed by protoporphyrinogen/coproporphyrinogen III oxidase: CE91St14_11190.
3-Phospho-D-glycerate <=> 3-Phospho-D-glyceroyl phosphate. ATP + 3-Phospho-D-glycerate <=> ADP + 3-Phospho-D-glyceroyl phosphate (R01512, EC 2.7.2.3). Catalysed by phosphoglycerate kinase: pgk (CE91St14_22180).
3-Phospho-D-glycerate <=> 3-Phosphonooxypyruvate. 3-Phospho-D-glycerate + NAD+ <=> 3-Phosphonooxypyruvate + NADH + H+ (R01513, EC 1.1.1.95). Catalysed by D-3-phosphoglycerate dehydrogenase / 2-oxoglutarate reductase: CE91St14_05740.
L-Serine <=> Pyruvate. L-Serine <=> Pyruvate + Ammonia (R00220, EC 4.3.1.17). Catalysed by L-serine dehydratase: CE91St14_15380.
L-Serine <=> O-Phospho-L-serine. O-Phospho-L-serine + H2O <=> L-Serine + Orthophosphate (R00582, EC 3.1.3.3). Catalysed by phosphoserine phosphatase: CE91St14_04810, CE91St14_07560.
O-Phospho-L-serine <=> 3-Phosphonooxypyruvate. O-Phospho-L-serine + 2-Oxoglutarate <=> 3-Phosphonooxypyruvate + L-Glutamate (R04173, EC 2.6.1.52). Catalysed by phosphoserine aminotransferase: serC (CE91St14_05750).
L-Cystathionine <=> L-Homocysteine. L-Cystathionine + H2O <=> L-Homocysteine + Ammonia + Pyruvate (R01286, EC 4.4.1.13). Catalysed by cysteine-S-conjugate beta-lyase: CE91St14_07260.
2-Oxo-5-methylthiopentanoic acid <=> Homomethionine. 2-Oxo-5-methylthiopentanoic acid + L-Amino acid <=> Homomethionine + 2-Oxo acid (R08622, EC 2.6.1.-). Catalysed by branched-chain amino acid aminotransferase: CE91St14_11720.
2-Phospho-D-glycerate <=> Phosphoenolpyruvate. 2-Phospho-D-glycerate <=> Phosphoenolpyruvate + H2O (R00658, EC 4.2.1.11). Catalysed by enolase 1/2/3: eno (CE91St14_02050).
2-Phospho-D-glycerate <=> 3-Phospho-D-glycerate (R01518, EC 5.4.2.11). Catalysed by 2,3-bisphosphoglycerate-dependent phosphoglycerate mutase: gpmA (CE91St14_00470).
Ammonia <=> L-Glutamine. L-Glutamine + H2O <=> L-Glutamate + Ammonia (R00256, EC 6.3.5.5). Catalysed by carbamoyl-phosphate synthase large subunit: CE91St14_10960.
CDP-diacylglycerol <=> Phosphatidylserine. CDP-diacylglycerol + L-Serine <=> CMP + Phosphatidylserine (R01800, EC 2.7.8.8). Catalysed by CDP-diacylglycerol---serine O-phosphatidyltransferase: CE91St14_12170.
Phosphatidylserine <=> Phosphatidylethanolamine. Phosphatidylserine <=> Phosphatidylethanolamine + CO2 (R02055, EC 4.1.1.65). Catalysed by phosphatidylserine decarboxylase: psd (CE91St14_12180).
Phosphatidate <=> CDP-diacylglycerol. CTP + Phosphatidate <=> Diphosphate + CDP-diacylglycerol (R01799, EC 2.7.7.41). Catalysed by phosphatidate cytidylyltransferase: CE91St14_05550.
Phosphatidate <=> 1-Acyl-sn-glycerol 3-phosphate. Phosphatidate + CoA <=> 1-Acyl-sn-glycerol 3-phosphate + Acyl-CoA (R02241, EC 2.3.1.51). Catalysed by 1-acyl-sn-glycerol-3-phosphate acyltransferase: CE91St14_18920.
Phosphatidylethanolamine <=> Phosphatidyl-N-methylethanolamine. S-Adenosyl-L-methionine + Phosphatidylethanolamine <=> S-Adenosyl-L-homocysteine + Phosphatidyl-N-methylethanolamine (R02056, EC 2.1.1.17). Catalysed by phosphatidylethanolamine/phosphatidyl-N-methylethanolamine N-methyltransferase: CE91St14_16700.
Phosphatidyl-N-methylethanolamine <=> Phosphatidyl-N-dimethylethanolamine. S-Adenosyl-L-methionine + Phosphatidyl-N-methylethanolamine <=> S-Adenosyl-L-homocysteine + Phosphatidyl-N-dimethylethanolamine (R03424, EC 2.1.1.71). Catalysed by phosphatidylethanolamine/phosphatidyl-N-methylethanolamine N-methyltransferase: CE91St14_16700.
Phosphatidyl-N-dimethylethanolamine <=> Phosphatidylcholine. S-Adenosyl-L-methionine + Phosphatidyl-N-dimethylethanolamine <=> S-Adenosyl-L-homocysteine + Phosphatidylcholine (R01320, EC 2.1.1.71). Catalysed by phosphatidylethanolamine/phosphatidyl-N-methylethanolamine N-methyltransferase: CE91St14_16700.
N-Acetyl-L-glutamate 5-semialdehyde <=> N-Acetyl-L-glutamate 5-phosphate. N-Acetyl-L-glutamate 5-semialdehyde + Orthophosphate + NADP+ <=> N-Acetyl-L-glutamate 5-phosphate + NADPH + H+ (R03443, EC 1.2.1.38). Catalysed by N-acetyl-gamma-glutamyl-phosphate reductase: argC (CE91St14_04780).
sn-Glycerol 3-phosphate <=> Glycerone phosphate. sn-Glycerol 3-phosphate + NAD+ <=> Glycerone phosphate + NADH + H+ (R00842, EC 1.1.1.94). Catalysed by glycerol-3-phosphate dehydrogenase (NAD(P)+): CE91St14_05800.
sn-Glycerol 3-phosphate <=> Glycerone phosphate. sn-Glycerol 3-phosphate + NADP+ <=> Glycerone phosphate + NADPH + H+ (R00844, EC 1.1.1.94). Catalysed by glycerol-3-phosphate dehydrogenase (NAD(P)+): CE91St14_05800.
D-Ribulose 5-phosphate <=> D-Xylulose 5-phosphate (R01529, EC 5.1.3.1). Catalysed by ribulose-phosphate 3-epimerase: rpe (CE91St14_03580).
2-Polyprenyl-6-methoxy-1,4-benzoquinone <=> 2-Polyprenyl-3-methyl-6-methoxy-1,4-benzoquinone. 2-Polyprenyl-6-methoxy-1,4-benzoquinone + S-Adenosyl-L-methionine <=> 2-Polyprenyl-3-methyl-6-methoxy-1,4-benzoquinone + S-Adenosyl-L-homocysteine (R08774). Catalysed by demethylmenaquinone methyltransferase / 2-methoxy-6-polyprenyl-1,4-benzoquinol methylase: menG.
D-Fructose 6-phosphate <=> D-Fructose 1,6-bisphosphate. ATP + D-Fructose 6-phosphate <=> ADP + D-Fructose 1,6-bisphosphate (R00756, EC 2.7.1.11). Catalysed by 6-phosphofructokinase 1: pfkA2 (CE91St14_18280); ATP-dependent phosphofructokinase / diphosphate-dependent phosphofructokinase: pfkA3 (CE91St14_17610).
D-Fructose 1,6-bisphosphate <=> Glycerone phosphate + D-Glyceraldehyde 3-phosphate (R01068, EC 4.1.2.13). Catalysed by fructose-bisphosphate aldolase, class II: CE91St14_21860.
D-Glyceraldehyde 3-phosphate <=> Glycerone phosphate (R01015, EC 5.3.1.1). Catalysed by triosephosphate isomerase (TIM): tpiA (CE91St14_07240).
D-Glyceraldehyde 3-phosphate <=> 3-Phospho-D-glyceroyl phosphate. D-Glyceraldehyde 3-phosphate + Orthophosphate + NAD+ <=> 3-Phospho-D-glyceroyl phosphate + NADH + H+ (R01061, EC 1.2.1.12). Catalysed by glyceraldehyde 3-phosphate dehydrogenase (phosphorylating): CE91St14_01790.
D-Glyceraldehyde 3-phosphate + D-Fructose 6-phosphate <=> D-Erythrose 4-phosphate + D-Xylulose 5-phosphate. D-Fructose 6-phosphate + D-Glyceraldehyde 3-phosphate <=> D-Erythrose 4-phosphate + D-Xylulose 5-phosphate (R01067, EC 2.2.1.1). Catalysed by transketolase: CE91St14_13310.
D-Glyceraldehyde 3-phosphate + Sedoheptulose 7-phosphate <=> D-Xylulose 5-phosphate + D-Ribose 5-phosphate. Sedoheptulose 7-phosphate + D-Glyceraldehyde 3-phosphate <=> D-Ribose 5-phosphate + D-Xylulose 5-phosphate (R01641, EC 2.2.1.1). Catalysed by transketolase: CE91St14_13310.
D-Ribose 5-phosphate <=> 5-Phospho-alpha-D-ribose 1-diphosphate. ATP + D-Ribose 5-phosphate <=> AMP + 5-Phospho-alpha-D-ribose 1-diphosphate (R01049, EC 2.7.6.1). Catalysed by ribose-phosphate pyrophosphokinase: CE91St14_12210.
D-Ribose 5-phosphate <=> D-Ribulose 5-phosphate (R01056, EC 5.3.1.6). Catalysed by ribose 5-phosphate isomerase B: CE91St14_13300.
D-Fructose 6-phosphate <=> D-Fructose 1,6-bisphosphate. Diphosphate + D-Fructose 6-phosphate <=> Orthophosphate + D-Fructose 1,6-bisphosphate (R00764, EC 2.7.1.90). Catalysed by diphosphate-dependent phosphofructokinase: pfp (CE91St14_06540); ATP-dependent phosphofructokinase / diphosphate-dependent phosphofructokinase: pfkA3.
2-Oxoadipate <=> Glutaryl-CoA. 2-Oxoadipate + CoA + NAD+ <=> Glutaryl-CoA + CO2 + NADH + H+ (R01933, EC 1.2.1.-). Catalysed by dihydrolipoyl dehydrogenase: CE91St14_17180.
L-Arginine <=> Agmatine. L-Arginine <=> Agmatine + CO2 (R00566, EC 4.1.1.19). Catalysed by arginine decarboxylase: CE91St14_06750.
Agmatine <=> N-Carbamoylputrescine. Agmatine + H2O <=> N-Carbamoylputrescine + Ammonia (R01416, EC 3.5.3.12). Catalysed by agmatine deiminase: aguA (CE91St14_01420).
Agmatine <=> N1-[(S)-3-amino-3-carboxypropyl]agmatine. N1-[(S)-3-amino-3-carboxypropyl]agmatine + NADP+ + H2O <=> Agmatine + L-Aspartate 4-semialdehyde + NADPH + H+ (R13291, EC 1.5.1.55). Catalysed by carboxyaminopropylagmatine dehydrogenase: CE91St14_19650.
N1-[(S)-3-amino-3-carboxypropyl]agmatine <=> N1-(3-Aminopropyl)agmatine. N1-[(S)-3-amino-3-carboxypropyl]agmatine <=> N1-(3-Aminopropyl)agmatine + CO2 (R13284, EC 4.1.1.127). Catalysed by carboxyaminopropylagmatine decarboxylase: CE91St14_11420.
(S)-Malate <=> Fumarate. (S)-Malate <=> Fumarate + H2O (R01082, EC 4.2.1.2). Catalysed by fumarate hydratase, class I: CE91St14_11460; fumarate hydratase subunit alpha: fumA (CE91St14_10390); fumarate hydratase subunit beta: fumA' (CE91St14_10400).
D-Glucose 1-phosphate <=> alpha-D-Glucose 6-phosphate (R00959, EC 5.4.2.2). Catalysed by phosphoglucomutase: CE91St14_00050.
alpha-D-Glucose 6-phosphate <=> beta-D-Glucose 6-phosphate (R02739, EC 5.3.1.9). Catalysed by glucose-6-phosphate isomerase: pgi (CE91St14_05790).
D-Glucono-1,5-lactone 6-phosphate <=> 6-Phospho-D-gluconate. D-Glucono-1,5-lactone 6-phosphate + H2O <=> 6-Phospho-D-gluconate (R02035, EC 3.1.1.31). Catalysed by 6-phosphogluconolactonase: CE91St14_21940.
alpha-D-Glucose 6-phosphate <=> beta-D-Fructose 6-phosphate (R02740, EC 5.3.1.9). Catalysed by glucose-6-phosphate isomerase: pgi.
alpha-D-Glucose 6-phosphate <=> D-Fructose 6-phosphate (R13199, EC 5.3.1.9). Catalysed by glucose-6-phosphate isomerase: pgi.
D-Glucose 1-phosphate <=> D-Glucose 6-phosphate (R08639, EC 5.4.2.2). Catalysed by phosphoglucomutase: CE91St14_00050.
D-Glucose 6-phosphate <=> D-Glucose. ATP + D-Glucose <=> ADP + D-Glucose 6-phosphate (R00299, EC 2.7.1.2). Catalysed by glucokinase: CE91St14_19390.
D-Glucose 6-phosphate <=> D-Fructose 6-phosphate (R00771, EC 5.3.1.9). Catalysed by glucose-6-phosphate isomerase: pgi.
Starch <=> D-Glucose 1-phosphate. Starch + Orthophosphate <=> Amylose + D-Glucose 1-phosphate (R02111, EC 2.4.1.1). Catalysed by glycogen phosphorylase: CE91St14_17800; 4-alpha-glucanotransferase: CE91St14_17620.
Starch <=> Maltose + Dextrin. Starch <=> Dextrin + Maltose (R02112, EC 3.2.1.1). Catalysed by alpha-amylase: CE91St14_11730.
Maltodextrin <=> Maltose. Maltodextrin + H2O <=> Maltose (R11262, EC 3.2.1.1). Catalysed by alpha-amylase: CE91St14_11730.
Succinate <=> Fumarate. Quinone + Succinate <=> Hydroquinone + Fumarate (R02164, EC 1.3.5.1). Catalysed by succinate dehydrogenase flavoprotein subunit: CE91St14_11880; succinate dehydrogenase iron-sulfur subunit: CE91St14_11870; succinate dehydrogenase cytochrome b subunit: CE91St14_11890.
Penicillin <=> Penicilloic acid. Penicillin + H2O <=> Penicilloic acid (R06363, EC 3.5.2.6). Catalysed by beta-lactamase class A: CE91St14_14900.
Fe-coproporphyrin III <=> Coproporphyrin III. Fe-coproporphyrin III + 2 H+ <=> Coproporphyrin III + Fe2+ (R11329, EC 4.99.1.9). Catalysed by protoporphyrin/coproporphyrin ferrochelatase: hemH.
Aminofructose 6-phosphate <=> Iminoerythrose 4-phosphate. Aminofructose 6-phosphate + D-Ribose 5-phosphate <=> Iminoerythrose 4-phosphate + Sedoheptulose 7-phosphate (R06590, EC 2.2.1.1). Catalysed by transketolase: CE91St14_13310.
AMP <=> ADP. ATP + AMP <=> 2 ADP (R00127, EC 2.7.4.3). Catalysed by adenylate kinase: adk (CE91St14_12080), CE91St14_14870.
IMP <=> 1-(5'-Phosphoribosyl)-5-formamido-4-imidazolecarboxamide. IMP + H2O <=> 1-(5'-Phosphoribosyl)-5-formamido-4-imidazolecarboxamide (R01127, EC 3.5.4.10). Catalysed by phosphoribosylaminoimidazolecarboxamide formyltransferase / IMP cyclohydrolase: purH (CE91St14_16750).
IMP <=> Xanthosine 5'-phosphate. IMP + NAD+ + H2O <=> Xanthosine 5'-phosphate + NADH + H+ (R01130, EC 1.1.1.205). Catalysed by IMP dehydrogenase: CE91St14_18270.
Xanthosine 5'-phosphate <=> Xanthine. Xanthosine 5'-phosphate + Diphosphate <=> Xanthine + 5-Phospho-alpha-D-ribose 1-diphosphate (R02142, EC 2.4.2.8). Catalysed by hypoxanthine phosphoribosyltransferase: CE91St14_12070.
Xanthosine 5'-phosphate <=> Xanthosine. Xanthosine 5'-phosphate + H2O <=> Xanthosine + Orthophosphate (R02719, EC 3.1.3.5). Catalysed by 5'/3'-nucleotidase: surE (CE91St14_11110).
Xanthosine <=> Xanthine. Xanthosine + Orthophosphate <=> Xanthine + alpha-D-Ribose 1-phosphate (R02297, EC 2.4.2.1). Catalysed by purine-nucleoside phosphorylase: CE91St14_19370.
L-Asparagine <=> L-Aspartate. L-Asparagine + H2O <=> L-Aspartate + Ammonia (R00485, EC 3.5.1.1). Catalysed by L-asparaginase: CE91St14_20180.
5-Phosphoribosylamine <=> 5-Phospho-alpha-D-ribose 1-diphosphate. 5-Phosphoribosylamine + Diphosphate + L-Glutamate <=> L-Glutamine + 5-Phospho-alpha-D-ribose 1-diphosphate + H2O (R01072, EC 2.4.2.14). Catalysed by amidophosphoribosyltransferase: CE91St14_10950.
L-Leucine <=> 4-Methyl-2-oxopentanoate. L-Leucine + 2-Oxoglutarate <=> 4-Methyl-2-oxopentanoate + L-Glutamate (R01090, EC 2.6.1.42). Catalysed by branched-chain amino acid aminotransferase: CE91St14_11720.
Butanoyl-CoA <=> Crotonoyl-CoA. Butanoyl-CoA + FAD <=> FADH2 + Crotonoyl-CoA (R01175, EC 1.3.8.1). Catalysed by butyryl-CoA dehydrogenase: CE91St14_15520.
alpha-D-Glucose <=> beta-D-Glucose (R01602, EC 5.1.3.3). Catalysed by aldose 1-epimerase: CE91St14_11160.
beta-D-Glucose <=> beta-D-Glucose 6-phosphate. ATP + beta-D-Glucose <=> ADP + beta-D-Glucose 6-phosphate (R01600, EC 2.7.1.2). Catalysed by glucokinase: CE91St14_19390.
alpha-D-Glucose <=> alpha-D-Glucose 6-phosphate. ATP + alpha-D-Glucose <=> ADP + alpha-D-Glucose 6-phosphate (R01786, EC 2.7.1.2). Catalysed by glucokinase: CE91St14_19390.
(S)-3-Hydroxybutanoyl-CoA <=> Crotonoyl-CoA. (S)-3-Hydroxybutanoyl-CoA <=> Crotonoyl-CoA + H2O (R03026, EC 4.2.1.150). Catalysed by short-chain-enoyl-CoA hydratase: crt (CE91St14_15490).
(S)-2-Methylbutanoyl-CoA <=> 2-Methylbut-2-enoyl-CoA. (S)-2-Methylbutanoyl-CoA + Acceptor <=> 2-Methylbut-2-enoyl-CoA + Reduced acceptor (R03172, EC 1.3.8.1). Catalysed by butyryl-CoA dehydrogenase: CE91St14_15520.
5-Phosphoribosylamine <=> 5'-Phosphoribosylglycinamide. ATP + 5-Phosphoribosylamine + Glycine <=> ADP + Orthophosphate + 5'-Phosphoribosylglycinamide (R04144, EC 6.3.4.13). Catalysed by phosphoribosylamine---glycine ligase: purD (CE91St14_21830).
5'-Phosphoribosylglycinamide <=> 5'-Phosphoribosyl-N-formylglycinamide. 10-Formyltetrahydrofolate + 5'-Phosphoribosylglycinamide <=> Tetrahydrofolate + 5'-Phosphoribosyl-N-formylglycinamide (R04325, EC 2.1.2.2). Catalysed by phosphoribosylglycinamide formyltransferase 1: purN (CE91St14_17530).
5'-Phosphoribosyl-N-formylglycinamide <=> 2-(Formamido)-N1-(5'-phosphoribosyl)acetamidine. ATP + 5'-Phosphoribosyl-N-formylglycinamide + L-Glutamine + H2O <=> ADP + Orthophosphate + 2-(Formamido)-N1-(5'-phosphoribosyl)acetamidine + L-Glutamate (R04463, EC 6.3.5.3). Catalysed by phosphoribosylformylglycinamidine synthase: purL (CE91St14_19880).
2-(Formamido)-N1-(5'-phosphoribosyl)acetamidine <=> Aminoimidazole ribotide. ATP + 2-(Formamido)-N1-(5'-phosphoribosyl)acetamidine <=> ADP + Orthophosphate + Aminoimidazole ribotide (R04208, EC 6.3.3.1). Catalysed by phosphoribosylformylglycinamidine cyclo-ligase: CE91St14_13120.
5-Carboxyamino-1-(5-phospho-D-ribosyl)imidazole <=> 1-(5-Phospho-D-ribosyl)-5-amino-4-imidazolecarboxylate (R07405, EC 5.4.99.18). Catalysed by 5-(carboxyamino)imidazole ribonucleotide mutase: purE (CE91St14_12670).
1-(5-Phospho-D-ribosyl)-5-amino-4-imidazolecarboxylate <=> 1-(5'-Phosphoribosyl)-5-amino-4-(N-succinocarboxamide)-imidazole. ATP + 1-(5-Phospho-D-ribosyl)-5-amino-4-imidazolecarboxylate + L-Aspartate <=> ADP + Orthophosphate + 1-(5'-Phosphoribosyl)-5-amino-4-(N-succinocarboxamide)-imidazole (R04591, EC 6.3.2.6). Catalysed by phosphoribosylaminoimidazole-succinocarboxamide synthase: purC (CE91St14_13740).
1-(5'-Phosphoribosyl)-5-amino-4-(N-succinocarboxamide)-imidazole <=> 1-(5'-Phosphoribosyl)-5-amino-4-imidazolecarboxamide. 1-(5'-Phosphoribosyl)-5-amino-4-(N-succinocarboxamide)-imidazole <=> Fumarate + 1-(5'-Phosphoribosyl)-5-amino-4-imidazolecarboxamide (R04559, EC 4.3.2.2). Catalysed by adenylosuccinate lyase: CE91St14_07250.
1-(5'-Phosphoribosyl)-5-amino-4-imidazolecarboxamide <=> 1-(5'-Phosphoribosyl)-5-formamido-4-imidazolecarboxamide. 10-Formyltetrahydrofolate + 1-(5'-Phosphoribosyl)-5-amino-4-imidazolecarboxamide <=> Tetrahydrofolate + 1-(5'-Phosphoribosyl)-5-formamido-4-imidazolecarboxamide (R04560, EC 2.1.2.3). Catalysed by phosphoribosylaminoimidazolecarboxamide formyltransferase / IMP cyclohydrolase: purH.
2-Octaprenyl-6-methoxy-1,4-benzoquinone <=> 2-Octaprenyl-3-methyl-6-methoxy-1,4-benzoquinone. 2-Octaprenyl-6-methoxy-1,4-benzoquinone + S-Adenosyl-L-methionine <=> 2-Octaprenyl-3-methyl-6-methoxy-1,4-benzoquinone + S-Adenosyl-L-homocysteine (R04990). Catalysed by demethylmenaquinone methyltransferase / 2-methoxy-6-polyprenyl-1,4-benzoquinol methylase: menG.
Enzyme N6-(dihydrolipoyl)lysine + NAD+ <=> Enzyme N6-(lipoyl)lysine + NADH + H+ (R07618, EC 1.8.1.4). Catalysed by dihydrolipoyl dehydrogenase: CE91St14_17180.

## Other genes on the map
CE91St14_17380: pyruvate, phosphate dikinase [K01006; EC 2.7.9.1]
CE91St14_01430: beta-ureidopropionase [K12251; EC 3.5.1.53]

## Modules complete in this genome
Riboflavin biosynthesis, plants and bacteria, GTP => riboflavin/FMN/FAD (M00125)
dTDP-L-Rha biosynthesis, Glc-1P => dTDP-L-Rha (M00793)

## Related pathways
Glycolysis / Gluconeogenesis; Citrate cycle (TCA cycle); Pentose phosphate pathway; Ascorbate and aldarate metabolism; Ubiquinone and other terpenoid-quinone biosynthesis; Arginine biosynthesis; Purine metabolism; Alanine, aspartate and glutamate metabolism; Glycine, serine and threonine metabolism; Monobactam biosynthesis; Cysteine and methionine metabolism; Valine, leucine and isoleucine degradation; Valine, leucine and isoleucine biosynthesis; Lysine biosynthesis; Histidine metabolism; Phenylalanine, tyrosine and tryptophan biosynthesis; Cyanoamino acid metabolism; Starch and sucrose metabolism; Streptomycin biosynthesis; Polyketide sugar unit biosynthesis; Acarbose and validamycin biosynthesis; Glycerophospholipid metabolism; Glyoxylate and dicarboxylate metabolism; Butanoate metabolism; Riboflavin metabolism; Pantothenate and CoA biosynthesis; Porphyrin metabolism; Terpenoid backbone biosynthesis
